AGORA 1.03 Escherichia fergusonii ATCC 35469: Thiamine metabolism
Organism: Escherichia fergusonii ATCC 35469
10 reactions and 9 genes.

reaction | equation | compartment | EC | gene rule | PMID
4-amino-5-hydroxymethyl-2-methylpyrimidine synthetase | 5-amino-1-(5-phospho-D-ribosyl)imidazole + H2O => 4-Amino-5-hydroxymethyl-2-methylpyrimidine + glycolaldehyde + 0.5 O2 + phosphate | cytosol | - | g.2499.peg.2460 | -
hydroxymethylpyrimidine kinase (ATP) | 4-Amino-5-hydroxymethyl-2-methylpyrimidine + ATP => 4-Amino-2-methyl-5-phosphomethylpyrimidine + ADP + H+ | cytosol | 2.7.1.49 | 585054.5.peg.2106 | -
phosphomethylpyrimidine kinase | 4-Amino-2-methyl-5-phosphomethylpyrimidine + ATP => 2-Methyl-4-amino-5-hydroxymethylpyrimidine diphosphate + ADP | cytosol | 2.7.4.7 | 585054.5.peg.2106 | -
thiamine-phosphate diphosphorylase | 2-Methyl-4-amino-5-hydroxymethylpyrimidine diphosphate + 4-Methyl-5-(2-phosphoethyl)-thiazole + H+ => Diphosphate + Thiamin monophosphate | cytosol | 2.5.1.3 | 585054.5.peg.3623 | -
thiamine-phosphate kinase | ATP + Thiamin monophosphate => ADP + Thiamine diphosphate | cytosol | 2.7.4.16 | g.2499.peg.1680 | -
4-amino-2-methyl-5-phosphomethylpyrimidine synthetase | 5-amino-1-(5-phospho-D-ribosyl)imidazole + H2O + NAD+ => 4-Amino-2-methyl-5-phosphomethylpyrimidine + 2 Formate + 3 H+ + NADH | cytosol | - | 585054.5.peg.3622 | -
thiazole phosphate synthesis | ATP + L-cysteine + 1-deoxy-D-xylulose 5-phosphate + L-tyrosine => 4-Hydroxy-benzyl alcohol + 4-Methyl-5-(2-phosphoethyl)-thiazole + L-alanine + AMP + CO2 + H2O + H+ + Diphosphate | cytosol | - | 585054.5.peg.3626 | -
thiamine kinase | ATP + Thiamin => ADP + H+ + Thiamin monophosphate | cytosol | 2.7.1.89 | g.2499.peg.630 | -
thiaminase | H2O + Thiamin => 4-Amino-5-hydroxymethyl-2-methylpyrimidine + 4-Methyl-5-(2-hydroxyethyl)-thiazole + H+ | cytosol | 3.5.99.2 | g.2499.peg.1867 | -
hydroxyethylthiazole kinase | 4-Methyl-5-(2-hydroxyethyl)-thiazole + ATP => 4-Methyl-5-(2-phosphoethyl)-thiazole + ADP + H+ | cytosol | 2.7.1.50 | g.2499.peg.1313 | -